Path2Models BMID000000140303: Ascorbate and aldarate metabolism
Organism: Coxiella burnetii (strain RSA 493 / Nine Mile phase I)
2 reactions and 6 genes.
The model assigns no subsystems; reactions are grouped by the KEGG pathway of their KEGG reaction, so a group may be only a fragment of its pathway. Arrows are two-way because the pipeline did not curate directions.

- H2O + UDP-D-glucose(2-) + 2 NAD(+) <=> 3 H(+) + 2 NADH(2-) + UDP-alpha-D-glucuronate(3-) in the intracellular. UDP-glucose:NAD+ 6-oxidoreductase (EC 1.1.1.22), encoded by CBU_0680 or ugd or MetaCyc_GJ7S_840_MONOMER or MetaCyc_GJ7S_678_MONOMER or MetaCyc_GJ7S_841_MONOMER. KEGG R00286.
- H2O + L-gulono-1,4-lactone <=> H(+) + L-gulonate in the intracellular. L-Gulono-1,4-lactone lactonohydrolase (EC 3.1.1.17, 3.1.1.25), encoded by MetaCyc_GJ7S_1763_MONOMER. KEGG R02933.